Galactose metabolism in Agrobacterium vitis (strain S4 / ATCC BAA-846)
Subsystem of Path2Models BMID000000141684, a genome-scale metabolic model of Agrobacterium vitis (strain S4 / ATCC BAA-846). It holds 25 reactions and 26 genes.
The model assigns no subsystems; reactions are grouped by the KEGG pathway of their KEGG reaction, so a group may be only a fragment of its pathway. Arrows are two-way because the pipeline did not curate directions.

1. alpha-D-Glucose 1-phosphate 1,6-phosphomutase (MNXR34277_i), EC 5.4.2.10, 5.4.2.2, 5.4.2.5, 5.4.2.6, 5.4.2.8
   alpha-D-glucose 6-phosphate(2-) ⇌ alpha-D-glucose 1-phosphate(2-)  (intracellular)
   Genes: Avi_3763 or MetaCyc_GH2Y_2814_MONOMER

2. UTP:alpha-D-glucose-1-phosphate uridylyltransferase (MNXR37123_i), EC 2.7.7.9
   H(+) + diphosphate(3-) + UDP-D-glucose(2-) ⇌ H(+) + UTP (3-) + alpha-D-glucose 1-phosphate(2-)  (intracellular)
   Genes: Avi_3724 or MetaCyc_GH2Y_1948_MONOMER or MetaCyc_GH2Y_2786_MONOMER

3. UDP-glucose:alpha-D-galactose-1-phosphate uridylyltransferase (MNXR56013_i), EC 2.7.7.12
   alpha-D-galactose 1-phosphate(2-) + UDP-D-glucose(2-) ⇌ alpha-D-glucose 1-phosphate(2-) + UDP-alpha-D-galactose  (intracellular)

4. UDP-glucose 4-epimerase (MNXR55998_i), EC 5.1.3.2
   UDP-D-glucose(2-) ⇌ UDP-alpha-D-galactose  (intracellular)
   Genes: Avi_1503 or MetaCyc_GH2Y_3763_MONOMER or MetaCyc_GH2Y_1139_MONOMER

5. UDP-D-galactopyranose furanomutase (MNXR55999_i), EC 5.4.99.9
   UDP-alpha-D-galactose ⇌ UDP-alpha-D-galactofuranose  (intracellular)
   Genes: MetaCyc_GH2Y_2312_MONOMER

6. ATP:alpha-D-glucose 6-phosphotransferase (MNXR14890_i), EC 2.7.1.1, 2.7.1.2
   H(+) + alpha-D-glucose 6-phosphate(2-) + ADP ⇌ ATP + alpha-D-glucose  (intracellular)
   Genes: Avi_0239 or Avi_5336 or Avi_7569

7. Lactose galactohydrolase (MNXR35625_i), EC 3.2.1.108, 3.2.1.23
   H2O + lactose ⇌ D-galactopyranose + alpha-D-glucose  (intracellular)
   Genes: Avi_5411

8. alpha-D-Glucose 6-phosphate phosphohydrolase (MNXR14892_i), EC 3.1.3.9
   H2O + alpha-D-glucose 6-phosphate(2-) ⇌ phosphate + alpha-D-glucose  (intracellular)
   Genes: Avi_0239 or Avi_5336 or Avi_7569

9. R03634 (MNXR35877_i), EC 3.2.1.22
   raffinose + D-galactopyranose ⇌ stachyose + H2O  (intracellular)
   Genes: Avi_5115 or Avi_5121 or Avi_5740

10. R05549 (MNXR59878_i), EC 3.2.1.22
   melibiose + D-galactopyranose ⇌ manninotriose + H2O  (intracellular)
   Genes: Avi_5115 or Avi_5121 or Avi_5740

11. Raffinose galactohydrolase (MNXR32322_i), EC 3.2.1.22
   H2O + raffinose ⇌ sucrose + D-galactopyranose  (intracellular)
   Genes: Avi_5115 or Avi_5121 or Avi_5740

12. Galactosylglycerol galactohydrolase (MNXR31560_i), EC 3.2.1.22
   H2O + 3-beta-D-galactosyl-sn-glycerol ⇌ alditol + D-galactopyranose  (intracellular)
   Genes: Avi_5115 or Avi_5121 or Avi_5740

13. Epimelibiose galactohydrolase (MNXR31168_i), EC 3.2.1.22
   H2O + Epimelibiose ⇌ D-mannopyranose + D-galactopyranose  (intracellular)
   Genes: Avi_5115 or Avi_5121 or Avi_5740

14. Melibiitol galactohydrolase (MNXR55703_i), EC 3.2.1.22
   H2O + 1-O-β-D-glucopyranosyl-D-mannitol ⇌ D-glucitol + D-galactopyranose  (intracellular)
   Genes: Avi_5115 or Avi_5121 or Avi_5740

15. 3-O-alpha-D-Galactosyl-1D-myo-inositol galactohydrolase (MNXR31508_i), EC 3.2.1.22
   H2O + alpha-D-galactosyl-(1->3)-1D-myo-inositol ⇌ myo-inositol + D-galactopyranose  (intracellular)
   Genes: Avi_5115 or Avi_5121 or Avi_5740

16. D-Galactose:NAD+ 1-oxidoreductase (MNXR35561_i), EC 1.1.1.48
   H(+) + NADH(2-) + D-galactono-1,4-lactone ⇌ NAD(+) + D-galactopyranose  (intracellular)
   Genes: Avi_3910

17. D-Galactose:NADP+ 1-oxidoreductase (MNXR35563_i), EC 1.1.1.120, 1.1.1.48
   H(+) + D-galactono-1,4-lactone + NADPH ⇌ NADP(+) + D-galactopyranose  (intracellular)
   Genes: Avi_3910

18. Galactan galactohydrolase (MNXR59222_i), EC 3.2.1.23
   H2O + galactan ⇌ galactan + D-galactopyranose  (intracellular)
   Genes: Avi_5411 or Avi_5742

19. melibiose galactohydrolase (MNXR31035_i), EC 3.2.1.20, 3.2.1.22
   melibiose + H2O ⇌ D-glucopyranose + D-galactopyranose  (intracellular)
   Genes: Avi_5115 or Avi_5121 or Avi_5740

20. sucrose glucohydrolase (MNXR55928_i), EC 3.2.1.10, 3.2.1.20, 3.2.1.26, 3.2.1.48
   sucrose + H2O ⇌ beta-D-fructofuranose + D-glucopyranose  (intracellular)
   Genes: Avi_0788 or Avi_3300

21. D-tagatose 1,6-bisphosphate D-glyceraldehyde-3-phosphate-lyase (glycerone-phosphate-forming) (MNXR5031_i), EC 4.1.2.40
   D-tagatose 1,6-bisphosphate ⇌ D-glyceraldehyde 3-phosphate + glycerone phosphate  (intracellular)
   Genes: Avi_5337

22. 2-dehydro-3-deoxy-D-galactonate-6-phosphate D-glyceraldehyde-3-phosphate-lyase (pyruvate-forming) (MNXR33277_i), EC 4.1.2.21
   pyruvate + D-glyceraldehyde 3-phosphate ⇌ 6-phosphonato-2-dehydro-3-deoxy-D-galactate(3-)  (intracellular)
   Genes: Avi_3915 or MetaCyc_GH2Y_2935_MONOMER

23. ATP:2-dehydro-3-deoxy-galactonokinase (MNXR33792_i), EC 2.7.1.58
   H(+) + ADP + 6-phosphonato-2-dehydro-3-deoxy-D-galactate(3-) ⇌ 2-dehydro-3-deoxy-D-galactonate + ATP  (intracellular)
   Genes: Avi_3914 or MetaCyc_GH2Y_2934_MONOMER

24. D-Galactonate hydro-lyase (MNXR2500_i), EC 4.2.1.6
   D-galactonate ⇌ 2-dehydro-3-deoxy-D-galactonate + H2O  (intracellular)

25. N-acetyl-D-galactosamine 6-phosphate amidohydrolase (MNXR59797_i), EC 3.5.1.25
   H2O + N-acetyl-D-galactosamine 6-phosphate ⇌ acetate + D-galactosamine 6-phosphate  (intracellular)
   Genes: MetaCyc_GH2Y_4341_MONOMER

Genes: Avi_3763, MetaCyc_GH2Y_2814_MONOMER, Avi_0239, Avi_5336, Avi_7569, Avi_3724, MetaCyc_GH2Y_1948_MONOMER, MetaCyc_GH2Y_2786_MONOMER, Avi_5115, Avi_5121, Avi_5740, Avi_5337, Avi_3915, MetaCyc_GH2Y_2935_MONOMER, Avi_0788, Avi_3300, Avi_5411, Avi_1503, MetaCyc_GH2Y_3763_MONOMER, MetaCyc_GH2Y_1139_MONOMER, Avi_3914, MetaCyc_GH2Y_2934_MONOMER, Avi_3910, Avi_5742, MetaCyc_GH2Y_2312_MONOMER, MetaCyc_GH2Y_4341_MONOMER